One subsystem of model (kaist-sbml/gem), a genome-scale metabolic model of Streptomyces coelicolor A3(2): 18 reactions and 26 genes.

reaction | equation | compartment | EC | gene rule | PMID
3-deoxy-D-arabino-heptulosonate 7-phosphate synthetase | D-Erythrose 4-phosphate + Phosphoenolpyruvate + H2O => 2-Dehydro-3-deoxy-D-arabino-heptonate 7-phosphate + Phosphate | cytoplasm | 2.5.1.54 | SCO2115 or SCO3210 | -
3-dehydroquinate synthase | 2-Dehydro-3-deoxy-D-arabino-heptonate 7-phosphate => 3-Dehydroquinate + Phosphate | cytoplasm | 4.2.3.4 | SCO1494 | -
3-dehydroquinate dehydratase, irreversible | 3-Dehydroquinate => H2O + 3-Dehydroshikimate | cytoplasm | 4.2.1.10 | SCO1961 | -
shikimate dehydrogenase | NADPH + H+ + 3-Dehydroshikimate <=> NADP+ + Shikimate | cytoplasm | 1.1.1.25, 1.1.1.282 | SCO1498 | -
shikimate kinase | ATP + Shikimate => Shikimate 5-phosphate + ADP + H+ | cytoplasm | 2.7.1.71 | SCO1495 | -
3-phosphoshikimate 1-carboxyvinyltransferase | Phosphoenolpyruvate + Shikimate 5-phosphate <=> Phosphate + 5-O-(1-Carboxyvinyl)-3-phosphoshikimate | cytoplasm | 2.5.1.19 | SCO5212 or SCO6819 | -
chorismate synthase | 5-O-(1-Carboxyvinyl)-3-phosphoshikimate => chorismate + Phosphate | cytoplasm | 4.2.3.5 | SCO1496 | -
anthranilate synthase | L-Glutamine + chorismate => Pyruvate + Anthranilate + H+ + L-Glutamate | cytoplasm | 4.1.3.27 | (SCO3213 and SCO3214) or SCO2043 or SCO2117 | -
anthranilate phosphoribosyltransferase | 5-Phospho-alpha-D-ribose 1-diphosphate + Anthranilate => Diphosphate + N-(5-Phospho-D-ribosyl)anthranilate | cytoplasm | 2.4.2.18 | SCO2147 or SCO3212 | -
phosphoribosylanthranilate isomerase (irreversible) | N-(5-Phospho-D-ribosyl)anthranilate => 1-(2-Carboxyphenylamino)-1-deoxy-D-ribulose 5-phosphate | cytoplasm | 5.3.1.24 | SCO2050 | -
indole-3-glycerol-phosphate synthase | H+ + 1-(2-Carboxyphenylamino)-1-deoxy-D-ribulose 5-phosphate => C'-(3-Indolyl)-glycerol 3-phosphate + CO2 + H2O | cytoplasm | 4.1.1.48 | SCO2039 or SCO3211 | -
tryptophan synthase (indoleglycerol phosphate) | C'-(3-Indolyl)-glycerol 3-phosphate + L-Serine => L-Tryptophan + H2O + Glyceraldehyde 3-phosphate | cytoplasm | 4.2.1.20 | SCO2036 and SCO2037 | -
tryptophan synthase (indoleglycerol phosphate) | C'-(3-Indolyl)-glycerol 3-phosphate => Glyceraldehyde 3-phosphate + Indole | cytoplasm | 4.1.2.8, 4.2.1.20 | SCO2036 and SCO2037 | -
tryptophan synthase (indole) | Indole + L-Serine => L-Tryptophan + H2O | cytoplasm | 4.2.1.122, 4.2.1.20 | SCO2036 and SCO2037 | -
chorismate mutase | chorismate => Prephenate | cytoplasm | 5.4.99.5 | SCO2019 or SCO1762 | -
prephenate dehydrogenase | NAD+ + Prephenate => NADH + CO2 + 3-(4-Hydroxyphenyl)pyruvate | cytoplasm | 1.3.1.12 | SCO1761 or SCO3221 | -
prephenate dehydratase | H+ + Prephenate => CO2 + H2O + Phenylpyruvate | cytoplasm | 4.2.1.51, 4.2.1.91 | SCO3962 | -
N-Formylanthranilate amidohydrolase | N-Formylanthranilate + H2O => H+ + Anthranilate + Formate | cytoplasm | - | SCO3644 | -

Genes: SCO2147, SCO3212, SCO3213, SCO3214, SCO2043, SCO2117, SCO2019, SCO1762, SCO1496, SCO2115, SCO3210, SCO1494, SCO1961, SCO3644, SCO2039, SCO3211, SCO1761, SCO3221, SCO3962, SCO2050, SCO5212, SCO6819, SCO1498, SCO1495, SCO2036, SCO2037

Subsystem: Phenylalanine, tyrosine and tryptophan biosynthesis